Pathway: Efferocytosis - Citrobacter sp. TBCP-5362
KEGG pathway ciq04148
Organism: Citrobacter sp. TBCP-5362 (Prokaryotes > Bacteria > Enterobacteria > Citrobacter)
Derived from the reference map by orthology, which does not show that the pathway is active here.
Only part of this genome's gene assignments is listed here.
Class: Cellular Processes > Transport and catabolism

Genes:
* petA (FD428_09985): ubiquinol-cytochrome c reductase iron-sulfur subunit [K00411; EC 7.1.1.8]
